# Cardiolipin Biosynthesis CL(13:0/15:0/19:0/20:0) (SMP0666670)

Organism: Rattus norvegicus
Category: Metabolite Pathway / Metabolic
Propagated by homology from SMP0225969

## Summary
Cardiolipin (CL) is an important component of the inner mitochondrial membrane where it constitutes about 20% of the total lipid composition. It is essential for the optimal function of numerous enzymes that are involved in mitochondrial energy metabolism (Wikipedia). Cardiolipin biosynthesis occurs mainly in the mitochondria, but there also exists an alternative synthesis route for CDP-diacylglycerol that takes place in the endoplasmic reticulum. This second route may supplement this pathway. All membrane-localized enzymes are coloured dark green in the image. First, dihydroxyacetone phosphate (or glycerone phosphate) from glycolysis is used by the cytosolic enzyme glycerol-3-phosphate dehydrogenase [NAD(+)] to synthesize sn-glycerol 3-phosphate. Second, the mitochondrial outer membrane enzyme glycerol-3-phosphate acyltransferase esterifies an acyl-group to the sn-1 position of sn-glycerol 3-phosphate to form 1-acyl-sn-glycerol 3-phosphate (lysophosphatidic acid or LPA). Third, the enzyme 1-acyl-sn-glycerol-3-phosphate acyltransferase converts LPA into phosphatidic acid (PA or 1,2-diacyl-sn-glycerol 3-phosphate) by esterifying an acyl-group to the sn-2 position of the glycerol backbone. PA is then transferred to the inner mitochondrial membrane to continue cardiolipin synthesis. Fourth, magnesium-dependent phosphatidate cytidylyltransferase catalyzes the conversion of PA into CDP-diacylglycerol. Fifth, CDP-diacylglycerol--glycerol-3-phosphate 3-phosphatidyltransferase synthesizes phosphatidylglycerophosphate (PGP). Sixth, phosphatidylglycerophosphatase and protein-tyrosine phosphatase dephosphorylates PGP to form phosphatidylglycerol (PG). Last, cardiolipin synthase catalyzes the synthesis of cardiolipin by transferring a phosphatidyl group from a second CDP-diacylglycerol to PG. It requires a divalent metal cation cofactor.

## References
PMID 15057822, PMID 22673903, PMID 15489334, PMID 15632090